EMBL GEMs Actinomyces polynesiensis MS2: Transport
Organism: Actinomyces polynesiensis MS2
72 reactions and 73 genes.
The model file names no subsystems; reactions are grouped by the subsystem or pathway that their identifiers have in BiGG, VMH, KEGG or MetaCyc, so a group may be only a fragment of its pathway.

- H+ [extracellular space] + 2-Phosphoglycolate [extracellular space] ⇌ 2-Phosphoglycolate [cytosol] + H+ [cytosol]. 2 Phosphoglycolate transport inout via proton symport, no gene assigned.
- H+ [extracellular space] + 6-Phospho-D-gluconate [extracellular space] ⇌ 6-Phospho-D-gluconate [cytosol] + H+ [cytosol]. 6 Phospho D gluconate transport inout via proton symport, no gene assigned.
- L Arabinitol [extracellular space] ⇌ L Arabinitol [cytosol]. L arabinitol transport via passive diffusion, no gene assigned.
- Phosphoenolpyruvate [cytosol] + N-Acetyl-D-glucosamine [extracellular space] → N-Acetyl-D-glucosamine 6-phosphate [cytosol] + Pyruvate [cytosol]. N-Acetyl-D-glucosamine transport via PEP:Pyr PTS, encoded by WP_043535777.1 and WP_082031574.1 and WP_082031649.1.
- ATP [cytosol] + H2O [cytosol] + R Acetoin [extracellular space] → ADP [cytosol] + H+ [cytosol] + Phosphate [cytosol] + R Acetoin [cytosol]. Acetoin transport via ABC system, no gene assigned.
- ATP [cytosol] + H2O [cytosol] + L-Arabinose [extracellular space] → ADP [cytosol] + L-Arabinose [cytosol] + H+ [cytosol] + Phosphate [cytosol]. L-arabinose transport via ABC system (EC 3.6.3.17), encoded by WP_043536292.1.
- L-Asparagine [extracellular space] + H+ [extracellular space] ⇌ L-Asparagine [cytosol] + H+ [cytosol]. L asparagine reversible transport via proton symport, no gene assigned.
- Beta-Alanine [extracellular space] + H+ [extracellular space] → Beta-Alanine [cytosol] + H+ [cytosol]. Beta Alanine transport in via proton symport, encoded by WP_082031456.1.
- ATP [cytosol] + Calcium [cytosol] + H2O [cytosol] → ADP [cytosol] + H+ [cytosol] + Phosphate [cytosol] + Calcium [extracellular space]. Calcium efflux  via ABC system (EC 3.6.3, 3.6.3.8), encoded by WP_082031510.1.
- ATP [cytosol] + Cadmium [cytosol] + H2O [cytosol] → ADP [cytosol] + H+ [cytosol] + Phosphate [cytosol] + Cadmium [extracellular space]. Cadmium transport out via ABC system (EC 3.6.3.46), encoded by WP_052450867.1.
- ATP [cytosol] + H2O [cytosol] + Cellulose (n=6 repeating units) [extracellular space] → ADP [cytosol] + H+ [cytosol] + Phosphate [cytosol] + Cellulose (n=6 repeating units) [cytosol]. Oligo-cellulose (6) transport via ABC system, no gene assigned.
- ATP [cytosol] + H2O [cytosol] + Choline [extracellular space] → ADP [cytosol] + Choline [cytosol] + H+ [cytosol] + Phosphate [cytosol]. Choline transport via ABC system, encoded by WP_043534011.1 and WP_043534015.1 and WP_043534016.1 and WP_074015194.1.
- Co2+ [cytosol] ⇌ Co2+ [extracellular space]. Cobalt (Co+2) transport via diffusion (extracellular to cytoplasm), encoded by WP_082031529.1.
- ATP [cytosol] + H2O [cytosol] + L-Carnitine [extracellular space] → ADP [cytosol] + L-Carnitine [cytosol] + H+ [cytosol] + Phosphate [cytosol]. L-carnitine transport via ABC system, encoded by WP_043534011.1 and WP_043534015.1 and WP_043534016.1 and WP_074015194.1.
- Cytosine [extracellular space] + H+ [extracellular space] → Cytosine [cytosol] + H+ [cytosol]. Cytosine transport in via proton symport, no gene assigned.
- ATP [cytosol] + Cu2+ [cytosol] + H2O [cytosol] → ADP [cytosol] + H+ [cytosol] + Phosphate [cytosol] + Cu2+ [extracellular space]. Copper export via ATPase (EC 3.6.3.4), encoded by WP_043534175.1 or WP_043536707.1 or WP_074015301.1.
- Cys-Gly [extracellular space] + H+ [extracellular space] → Cys-Gly [cytosol] + H+ [cytosol]. Cys Gly transport in via symport, no gene assigned.
- H+ [extracellular space] + Diacetyl [cytosol] → H+ [cytosol] + Diacetyl [extracellular space]. Diacetyl transport out via proton antiport, no gene assigned.
- D-Alanine [extracellular space] + H+ [extracellular space] ⇌ D-Alanine [cytosol] + H+ [cytosol]. D-alanine transport via proton symport, encoded by WP_043534795.1.
- H+ [extracellular space] + Dextrin [extracellular space] → H+ [cytosol] + Dextrin [cytosol]. Dextrin transport in via proton symport, no gene assigned.
- H+ [extracellular space] + D-Serine [extracellular space] ⇌ H+ [cytosol] + D-Serine [cytosol]. D-serine transport via proton symport, encoded by WP_043534795.1.
- ATP [cytosol] + H2O [cytosol] + Fe2+ [extracellular space] → ADP [cytosol] + Fe2+ [cytosol] + H+ [cytosol] + Phosphate [cytosol]. Iron (II) transport via ABC system, encoded by WP_043534398.1 or (WP_043534314.1 and WP_043534634.1).
- ATP [cytosol] + H2O [cytosol] + Fe3+ [extracellular space] → ADP [cytosol] + Fe3+ [cytosol] + H+ [cytosol] + Phosphate [cytosol]. Iron (III) transport via ABC system (EC 3.6.3.30), encoded by WP_043534314.1 and WP_043534634.1.
- H+ [extracellular space] + Folate [extracellular space] ⇌ H+ [cytosol] + Folate [cytosol]. Folate transport via proton simport, no gene assigned.
- Phosphoenolpyruvate [cytosol] + D-Fructose [extracellular space] → D-Fructose 1-phosphate [cytosol] + Pyruvate [cytosol]. D-fructose transport via PEP:Pyr PTS, encoded by WP_052450686.1 or (WP_043535777.1 and WP_052450686.1 and WP_082031649.1).
- D-Fructose [periplasm] + H+ [periplasm] → D-Fructose [cytosol] + H+ [cytosol]. D-fructose transport in via proton symport (periplasm), encoded by WP_052450676.1.
- ATP [cytosol] + H2O [cytosol] + D-Galactose [extracellular space] → ADP [cytosol] + D-Galactose [cytosol] + H+ [cytosol] + Phosphate [cytosol]. D-galactose transport via ABC system (EC 3.6.3.17), encoded by WP_043534166.1 and WP_043534167.1 and WP_043535245.1.
- Phosphoenolpyruvate [cytosol] + D-Glucosamine [extracellular space] → D-Glucosamine 6-phosphate [cytosol] + Pyruvate [cytosol]. D-glucosamine transport via PEP:Pyr PTS, encoded by WP_043535777.1 and WP_082031574.1 and WP_082031649.1.
- ATP [cytosol] + H2O [cytosol] + D-Glucose [extracellular space] → ADP [cytosol] + D-Glucose [cytosol] + H+ [cytosol] + Phosphate [cytosol]. D-glucose transport via ABC system (EC 3.6.3.17), encoded by (WP_043534166.1 and WP_043534167.1 and WP_043535245.1) or (WP_043534815.1 and WP_043535835.1 and WP_078062586.1).
- Phosphoenolpyruvate [cytosol] + D-Glucose [extracellular space] → D-Glucose 6-phosphate [cytosol] + Pyruvate [cytosol]. D-glucose transport via PEP:Pyr PTS, encoded by WP_043535777.1 and WP_082031574.1 and WP_082031649.1.
- D-Glucuronate [extracellular space] + H+ [extracellular space] ⇌ D-Glucuronate [cytosol] + H+ [cytosol]. D-glucuronate transport via proton symport, reversible, no gene assigned.
- ATP [cytosol] + H2O [cytosol] + L-Glutamine [extracellular space] → ADP [cytosol] + L-Glutamine [cytosol] + H+ [cytosol] + Phosphate [cytosol]. L-glutamine transport via ABC system (EC 3.6.3.21), encoded by (WP_043534438.1 and WP_052450404.1 and WP_082031278.1) or (WP_043534931.1 and WP_043535440.1 and WP_043535442.1 and WP_043535444.1).
- ATP [cytosol] + H2O [cytosol] + L-Glutamate [extracellular space] → ADP [cytosol] + L-Glutamate [cytosol] + H+ [cytosol] + Phosphate [cytosol]. L-glutamate transport via ABC system (EC 3.6.3.21), encoded by WP_043535440.1 and WP_082031532.1.
- ATP [cytosol] + H2O [cytosol] + Beta-1,3/1,4-glucan (Barley, n=6, Glc beta1->3,4 Glc) [extracellular space] → ADP [cytosol] + H+ [cytosol] + Phosphate [cytosol] + Beta-1,3/1,4-glucan (Barley, n=6, Glc beta1->3,4 Glc) [cytosol]. Glucan transport via ATP transporter, no gene assigned.
- ATP [cytosol] + H2O [cytosol] + Beta-1,3/1,4-glucan (Barley, n=4, Glc beta1->3,4 Glc) [extracellular space] → ADP [cytosol] + H+ [cytosol] + Phosphate [cytosol] + Beta-1,3/1,4-glucan (Barley, n=4, Glc beta1->3,4 Glc) [cytosol]. Glucan transport via ATP transporter, no gene assigned.
- Glycerol 3-phosphate [extracellular space] + H+ [extracellular space] → Glycerol 3-phosphate [cytosol] + H+ [cytosol]. Glycerol 3 phosphate transport in via proton symport, encoded by WP_052450595.1.
- ATP [cytosol] + H2O [cytosol] + Glycine [periplasm] → ADP [cytosol] + Glycine [cytosol] + H+ [cytosol] + Phosphate [cytosol]. Glycine transport via ABC system, encoded by WP_043534294.1 and WP_043534295.1 and WP_043534296.1 and WP_052450368.1 and WP_082031232.1.
- ATP [cytosol] + H2O [cytosol] + Glycine betaine [extracellular space] → ADP [cytosol] + Glycine betaine [cytosol] + H+ [cytosol] + Phosphate [cytosol]. Glycine betaine transport via ABC system, encoded by WP_043534011.1 and WP_043534015.1 and WP_043534016.1 and WP_074015194.1.
- Glycine betaine [extracellular space] + H+ [extracellular space] ⇌ Glycine betaine [cytosol] + H+ [cytosol]. Glycine betaine transport via proton symport, reversible, no gene assigned.
- Phosphate [cytosol] + Glycerol 3-phosphate [extracellular space] → Glycerol 3-phosphate [cytosol] + Phosphate [extracellular space]. Glycerol-3-phosphate : phosphate antiporter, encoded by WP_052450595.1.
- Glycerol [extracellular space] → Glycerol [cytosol]. Glycerol transport via uniport (facilitated diffusion), encoded by WP_043535861.1.
- ATP [cytosol] + H2O [cytosol] + Myo-Inositol [extracellular space] → ADP [cytosol] + H+ [cytosol] + Myo-Inositol [cytosol] + Phosphate [cytosol]. Inositol transport in via ABC transport, encoded by WP_043534643.1 and WP_043534907.1 and WP_043535245.1 and WP_052450461.1.
- H+ [extracellular space] + Myo-Inositol [extracellular space] ⇌ H+ [cytosol] + Myo-Inositol [cytosol]. Inositol transport in via proton symport, encoded by WP_043535104.1.
- ATP [cytosol] + H2O [cytosol] + Potassium [extracellular space] → ADP [cytosol] + H+ [cytosol] + Potassium [cytosol] + Phosphate [cytosol]. Potassium ABC transporter (EC 3.6.3.12), encoded by WP_043534624.1 and WP_043534625.1 and WP_043534626.1.
- Phosphoenolpyruvate [cytosol] + Lactose [extracellular space] → Pyruvate [cytosol] + Lactose-6-phosphate [cytosol]. Lactose transport via PEP:Pyr PTS, no gene assigned.
- ATP [cytosol] + H2O [cytosol] + Lactose [extracellular space] → ADP [cytosol] + H+ [cytosol] + Lactose [cytosol] + Phosphate [cytosol]. Lactose transport via ABC system (import), encoded by WP_043534612.1 and WP_043534673.1 and WP_043534906.1.
- ATP [cytosol] + H2O [cytosol] + Laminaribiose [extracellular space] → ADP [cytosol] + H+ [cytosol] + Phosphate [cytosol] + Laminaribiose [cytosol]. Laminoribiose transport via ABC-transporter, encoded by WP_043534166.1 and WP_043534167.1 and WP_043535245.1.
- ATP [cytosol] + H2O [cytosol] + Maltose [extracellular space] → ADP [cytosol] + H+ [cytosol] + Maltose [cytosol] + Phosphate [cytosol]. Maltose transport via ABC system (EC 3.6.3.19), encoded by (WP_043534063.1 and WP_043534064.1 and WP_082031170.1) or (WP_043534166.1 and WP_043534167.1 and WP_043535245.1) or (WP_043534815.1 and WP_043535835.1 and WP_078062586.1).
- ATP [cytosol] + H2O [cytosol] + Maltoheptaose [extracellular space] → ADP [cytosol] + H+ [cytosol] + Maltoheptaose [cytosol] + Phosphate [cytosol]. MALTHPabc, encoded by WP_043534815.1 and WP_043535835.1 and WP_078062586.1.
- ATP [cytosol] + H2O [cytosol] + Maltotriose [extracellular space] → ADP [cytosol] + H+ [cytosol] + Maltotriose [cytosol] + Phosphate [cytosol]. Maltotriose transport via ABC system (EC 3.6.3), encoded by WP_043534166.1 and WP_043534167.1 and WP_043535245.1.
- ATP [cytosol] + H2O [cytosol] + Melibiose [extracellular space] → ADP [cytosol] + H+ [cytosol] + Melibiose [cytosol] + Phosphate [cytosol]. Melibiose transport via ABC system (import), encoded by WP_043534166.1 and WP_043534167.1 and WP_043535245.1.
- ATP [cytosol] + H2O [cytosol] + L-Methionine [extracellular space] → ADP [cytosol] + H+ [cytosol] + L-Methionine [cytosol] + Phosphate [cytosol]. L-methionine transport via ABC system, encoded by (WP_043534171.1 and WP_074015214.1 and WP_082031192.1) or (WP_043534959.1 and WP_052450544.1 and WP_082031192.1).
- Magnesium [extracellular space] → Magnesium [cytosol]. Magnesium transport in/out via permease (no H+), encoded by WP_043535909.1 or WP_082031529.1.
- H+ [extracellular space] + Mn2+ [extracellular space] → H+ [cytosol] + Mn2+ [cytosol]. Manganese transport in via proton symport, encoded by WP_052450442.1.
- Sodium [cytosol] + 2 H+ [extracellular space] → 2 H+ [cytosol] + Sodium [extracellular space]. Sodium proton antiporter (H:NA is 2), encoded by WP_043534885.1.
- H+ [extracellular space] + Nitrite [extracellular space] ⇌ H+ [cytosol] + Nitrite [cytosol]. Nitrite transport in via proton symport, reversible, encoded by WP_074015345.1.
- H+ [extracellular space] + Nitrate [extracellular space] → H+ [cytosol] + Nitrate [cytosol]. Nitrate transport in via proton symport, no gene assigned.
- H+ [periplasm] + Undecaprenyl diphosphate galactose-rhamnose-mannose-abequose-acetyl [cytosol] → H+ [cytosol] + Undecaprenyl diphosphate galactose-rhamnose-mannose-abequose-acetyl [periplasm]. O-antigen unit (O5) translocase, no gene assigned.
- Undecaprenyl diphosphate galactose-rhamnose-mannose-abequose-acetyl [periplasm] → Undecaprenyl diphosphate galactose-rhamnose-mannose-abequose-acetyl [extracellular space]. O-antigen unit (O5) translocase, no gene assigned.
- ATP [cytosol] + H2O [cytosol] + Phosphate [extracellular space] → ADP [cytosol] + H+ [cytosol] + 2 Phosphate [cytosol]. Phosphate transport via ABC system (EC 3.6.3.27), encoded by WP_043535754.1.
- ATP [cytosol] + H2O [cytosol] + L-Proline [extracellular space] → ADP [cytosol] + H+ [cytosol] + Phosphate [cytosol] + L-Proline [cytosol]. L-proline transport via ABC system, encoded by WP_043534011.1 and WP_043534015.1 and WP_043534016.1 and WP_074015194.1.
- ATP [cytosol] + H2O [cytosol] + D-Ribose [extracellular space] → ADP [cytosol] + H+ [cytosol] + Phosphate [cytosol] + D-Ribose [cytosol]. D-ribose transport via ABC system (EC 3.6.3.17), encoded by (WP_043534815.1 and WP_043535835.1 and WP_078062586.1) or (WP_043535896.1 and WP_043536347.1 and WP_043536753.1 and WP_052450843.1).
- H+ [extracellular space] + Riboflavin [extracellular space] → H+ [cytosol] + Riboflavin [cytosol]. Riboflavin transport in via proton symport, no gene assigned.
- ATP [cytosol] + H2O [cytosol] + L-Serine [periplasm] → ADP [cytosol] + H+ [cytosol] + Phosphate [cytosol] + L-Serine [cytosol]. L-serine transport via ABC system (periplasm), encoded by WP_043534294.1 and WP_043534295.1 and WP_043534296.1 and WP_052450368.1 and WP_082031232.1.
- H+ [extracellular space] + L-Serine [extracellular space] ⇌ H+ [cytosol] + L-Serine [cytosol]. L serine reversible transport via proton symport, encoded by WP_043534795.1.
- ATP [cytosol] + H2O [cytosol] + Trehalose [extracellular space] → ADP [cytosol] + H+ [cytosol] + Phosphate [cytosol] + Trehalose [cytosol]. Trehalose  transport via ABC system, encoded by WP_043534815.1 and WP_043535835.1 and WP_078062586.1.
- H+ [extracellular space] + Uracil [extracellular space] → H+ [cytosol] + Uracil [cytosol]. Uracil transport in via proton symport, encoded by WP_043534875.1.
- ATP [cytosol] + H2O [cytosol] + Xylotriose [extracellular space] → ADP [cytosol] + H+ [cytosol] + Phosphate [cytosol] + Xylotriose [cytosol]. Xylotriose ABC transport, no gene assigned.
- ATP [cytosol] + H2O [cytosol] + D-Xylose [extracellular space] → ADP [cytosol] + H+ [cytosol] + Phosphate [cytosol] + D-Xylose [cytosol]. D-xylose transport via ABC system, encoded by (WP_043534815.1 and WP_043535835.1 and WP_078062586.1) or (WP_043536891.1 and WP_082031691.1 and WP_082031692.1).
- ATP [cytosol] + H2O [cytosol] + Xylan (4 backbone units, 1 glcur side chain) [extracellular space] → ADP [cytosol] + H+ [cytosol] + Phosphate [cytosol] + Xylan (4 backbone units, 1 glcur side chain) [cytosol]. Oligo-xylan ABC transport, no gene assigned.
- ATP [cytosol] + H2O [cytosol] + Xylobiose [extracellular space] → ADP [cytosol] + H+ [cytosol] + Phosphate [cytosol] + Xylobiose [cytosol]. Xylobiose ABC transport, no gene assigned.
- ATP [cytosol] + H2O [cytosol] + Zinc [extracellular space] → ADP [cytosol] + H+ [cytosol] + Phosphate [cytosol] + Zinc [cytosol]. Zinc transport via ABC system (EC 3.6.3.5), no gene assigned.